ecore (jotech/gapseq): Pantothenate and CoA biosynthesis
Organism: an organism or community that the file does not name
5 reactions.
The model file names no subsystems; reactions are grouped by the subsystem or pathway that their identifiers have in BiGG, VMH, KEGG or MetaCyc, so a group may be only a fragment of its pathway.

- H+ + (R)-4'-Phosphopantothenoyl-L-cysteine -> CO2 + Phosphopantetheine in the cytosol. N-[(R)-4'-Phosphopantothenoyl]-L-cysteine carboxy-lyase (EC 4.1.1.36), no gene assigned.
- ATP + Phosphopantetheine <-> PPi + Dephospho-CoA in the cytosol. ATP:pantetheine-4'-phosphate adenylyltransferase (EC 2.7.7.3), no gene assigned.
- ATP + Dephospho-CoA -> ADP + H+ + CoA in the cytosol. ATP:dephospho-CoA 3'-phosphotransferase (EC 2.7.1.24), no gene assigned.
- CoA + apo-ACP <-> H+ + ACP + Adenosine 3-5-bisphosphate in the cytosol. CoA:apo-[acyl-carrier-protein] pantetheinephosphotransferase (EC 2.7.8.-, 2.7.8.7), no gene assigned.
- ATP + PAN -> ADP + H+ + 4-phosphopantothenate in the cytosol. ATP:pantothenate 4'-phosphotransferase (EC 2.7.1.33), no gene assigned.